Organism: Saccharomyces cerevisiae S288C

## Reactions catalysed
CL(15:1(9Z)/20:1(11Z)/15:1(9Z)/20:1(11Z)) + Water => (9Z)-Pentadecenoic acid + MLCL(0:0/20:1(11Z)/15:1(9Z)/20:1(11Z))
CL(15:1(9Z)/20:1(11Z)/15:1(9Z)/20:1(13Z)) + Water => (9Z)-Pentadecenoic acid + MLCL(0:0/20:1(11Z)/15:1(9Z)/20:1(13Z))
CL(15:1(9Z)/20:1(13Z)/15:1(11Z)/20:1(11Z)) + Water => (9Z)-Pentadecenoic acid + MLCL(0:0/20:1(13Z)/15:1(11Z)/20:1(11Z))
CL(15:1(9Z)/20:1(13Z)/15:1(11Z)/20:1(13Z)) + Water => (9Z)-Pentadecenoic acid + MLCL(0:0/20:1(13Z)/15:1(11Z)/20:1(13Z))
CL(15:1(9Z)/20:1(13Z)/15:1(9Z)/20:1(11Z)) + Water => (9Z)-Pentadecenoic acid + MLCL(0:0/20:1(13Z)/15:1(9Z)/20:1(11Z))
CL(15:1(9Z)/20:1(13Z)/15:1(9Z)/20:1(13Z)) + Water => (9Z)-Pentadecenoic acid + MLCL(0:0/20:1(13Z)/15:1(9Z)/20:1(13Z))
CL(16:0/16:0/16:0/16:1(11Z)) + Water => Palmitic acid + MLCL(0:0/16:0/16:0/16:1(11Z))
CL(16:0/16:0/16:0/16:1(9Z)) + Water => Palmitic acid + MLCL(0:0/16:0/16:0/16:1(9Z))
CL(16:0/16:0/16:0/18:0) + Water => Palmitic acid + MLCL(0:0/16:0/16:0/18:0)
CL(16:0/16:0/16:0/18:1(11Z)) + Water => Palmitic acid + MLCL(0:0/16:0/16:0/18:1(11Z))
CL(16:0/16:0/16:0/18:1(9Z)) + Water => Palmitic acid + MLCL(0:0/16:0/16:0/18:1(9Z))
CL(16:0/16:0/16:0/20:0) + Water => Palmitic acid + MLCL(0:0/16:0/16:0/20:0)
CL(16:0/16:0/16:0/20:1(11Z)) + Water => Palmitic acid + MLCL(0:0/16:0/16:0/20:1(11Z))
CL(16:0/16:0/16:0/20:1(13Z)) + Water => Palmitic acid + MLCL(0:0/16:0/16:0/20:1(13Z))
CL(16:0/16:0/16:0/22:0) + Water => Palmitic acid + MLCL(0:0/16:0/16:0/22:0)
CL(16:0/16:0/16:0/22:1(11Z)) + Water => Palmitic acid + MLCL(0:0/16:0/16:0/22:1(11Z))
CL(16:0/16:0/16:0/22:1(9Z)) + Water => Palmitic acid + MLCL(0:0/16:0/16:0/22:1(9Z))
CL(16:0/16:0/16:0/24:0) + Water => Palmitic acid + MLCL(0:0/16:0/16:0/24:0)
CL(16:0/16:0/16:0/24:1(11Z)) + Water => Palmitic acid + MLCL(0:0/16:0/16:0/24:1(11Z))
CL(16:0/16:0/16:0/24:1(9Z)) + Water => Palmitic acid + MLCL(0:0/16:0/16:0/24:1(9Z))
CL(16:0/16:0/16:1(11Z)/18:0) + Water => Palmitic acid + MLCL(0:0/16:0/16:1(11Z)/18:0)
CL(16:0/16:0/16:1(11Z)/18:1(11Z)) + Water => Palmitic acid + MLCL(0:0/16:0/16:1(11Z)/18:1(11Z))
CL(16:0/16:0/16:1(11Z)/18:1(9Z)) + Water => Palmitic acid + MLCL(0:0/16:0/16:1(11Z)/18:1(9Z))
CL(16:0/16:0/16:1(11Z)/20:0) + Water => Palmitic acid + MLCL(0:0/16:0/16:1(11Z)/20:0)
CL(16:0/16:0/16:1(11Z)/20:1(11Z)) + Water => Palmitic acid + MLCL(0:0/16:0/16:1(11Z)/20:1(11Z))
CL(16:0/16:0/16:1(11Z)/20:1(13Z)) + Water => Palmitic acid + MLCL(0:0/16:0/16:1(11Z)/20:1(13Z))
CL(16:0/16:0/16:1(11Z)/22:0) + Water => Palmitic acid + MLCL(0:0/16:0/16:1(11Z)/22:0)
CL(16:0/16:0/16:1(11Z)/22:1(11Z)) + Water => Palmitic acid + MLCL(0:0/16:0/16:1(11Z)/22:1(11Z))
CL(16:0/16:0/16:1(11Z)/22:1(9Z)) + Water => Palmitic acid + MLCL(0:0/16:0/16:1(11Z)/22:1(9Z))
CL(16:0/16:0/16:1(11Z)/24:0) + Water => Palmitic acid + MLCL(0:0/16:0/16:1(11Z)/24:0)
CL(16:0/16:0/16:1(11Z)/24:1(11Z)) + Water => Palmitic acid + MLCL(0:0/16:0/16:1(11Z)/24:1(11Z))
CL(16:0/16:0/16:1(11Z)/24:1(9Z)) + Water => Palmitic acid + MLCL(0:0/16:0/16:1(11Z)/24:1(9Z))
CL(16:0/16:0/16:1(9Z)/18:0) + Water => Palmitic acid + MLCL(0:0/16:0/16:1(9Z)/18:0)
CL(16:0/16:0/16:1(9Z)/18:1(11Z)) + Water => Palmitic acid + MLCL(0:0/16:0/16:1(9Z)/18:1(11Z))
CL(16:0/16:0/16:1(9Z)/18:1(9Z)) + Water => Palmitic acid + MLCL(0:0/16:0/16:1(9Z)/18:1(9Z))
CL(16:0/16:0/16:1(9Z)/20:0) + Water => Palmitic acid + MLCL(0:0/16:0/16:1(9Z)/20:0)
CL(16:0/16:0/16:1(9Z)/20:1(11Z)) + Water => Palmitic acid + MLCL(0:0/16:0/16:1(9Z)/20:1(11Z))
CL(16:0/16:0/16:1(9Z)/20:1(13Z)) + Water => Palmitic acid + MLCL(0:0/16:0/16:1(9Z)/20:1(13Z))
CL(16:0/16:0/16:1(9Z)/22:0) + Water => Palmitic acid + MLCL(0:0/16:0/16:1(9Z)/22:0)
CL(16:0/16:0/16:1(9Z)/22:1(11Z)) + Water => Palmitic acid + MLCL(0:0/16:0/16:1(9Z)/22:1(11Z))
CL(16:0/16:0/16:1(9Z)/22:1(9Z)) + Water => Palmitic acid + MLCL(0:0/16:0/16:1(9Z)/22:1(9Z))
CL(16:0/16:0/16:1(9Z)/24:0) + Water => Palmitic acid + MLCL(0:0/16:0/16:1(9Z)/24:0)
CL(16:0/16:0/16:1(9Z)/24:1(11Z)) + Water => Palmitic acid + MLCL(0:0/16:0/16:1(9Z)/24:1(11Z))
CL(16:0/16:0/16:1(9Z)/24:1(9Z)) + Water => Palmitic acid + MLCL(0:0/16:0/16:1(9Z)/24:1(9Z))
CL(16:0/16:0/18:0/18:1(11Z)) + Water => Palmitic acid + MLCL(0:0/16:0/18:0/18:1(11Z))
CL(16:0/16:0/18:0/18:1(9Z)) + Water => Palmitic acid + MLCL(0:0/16:0/18:0/18:1(9Z))
CL(16:0/16:0/18:0/20:0) + Water => Palmitic acid + MLCL(0:0/16:0/18:0/20:0)
CL(16:0/16:0/18:0/20:1(11Z)) + Water => Palmitic acid + MLCL(0:0/16:0/18:0/20:1(11Z))
CL(16:0/16:0/18:0/20:1(13Z)) + Water => Palmitic acid + MLCL(0:0/16:0/18:0/20:1(13Z))
CL(16:0/16:0/18:0/22:0) + Water => Palmitic acid + MLCL(0:0/16:0/18:0/22:0)
CL(16:0/16:0/18:0/22:1(11Z)) + Water => Palmitic acid + MLCL(0:0/16:0/18:0/22:1(11Z))
CL(16:0/16:0/18:0/22:1(9Z)) + Water => Palmitic acid + MLCL(0:0/16:0/18:0/22:1(9Z))
CL(16:0/16:0/18:1(11Z)/20:0) + Water => Palmitic acid + MLCL(0:0/16:0/18:1(11Z)/20:0)
CL(16:0/16:0/18:1(11Z)/20:1(11Z)) + Water => Palmitic acid + MLCL(0:0/16:0/18:1(11Z)/20:1(11Z))
CL(16:0/16:0/18:1(11Z)/20:1(13Z)) + Water => Palmitic acid + MLCL(0:0/16:0/18:1(11Z)/20:1(13Z))
CL(16:0/16:0/18:1(11Z)/22:0) + Water => Palmitic acid + MLCL(0:0/16:0/18:1(11Z)/22:0)
CL(16:0/16:0/18:1(11Z)/22:1(11Z)) + Water => Palmitic acid + MLCL(0:0/16:0/18:1(11Z)/22:1(11Z))
CL(16:0/16:0/18:1(11Z)/22:1(9Z)) + Water => Palmitic acid + MLCL(0:0/16:0/18:1(11Z)/22:1(9Z))
CL(16:0/16:0/18:1(9Z)/20:0) + Water => Palmitic acid + MLCL(0:0/16:0/18:1(9Z)/20:0)
CL(16:0/16:0/18:1(9Z)/20:1(11Z)) + Water => Palmitic acid + MLCL(0:0/16:0/18:1(9Z)/20:1(11Z))
CL(16:0/16:0/18:1(9Z)/20:1(13Z)) + Water => Palmitic acid + MLCL(0:0/16:0/18:1(9Z)/20:1(13Z))
CL(16:0/16:0/18:1(9Z)/22:0) + Water => Palmitic acid + MLCL(0:0/16:0/18:1(9Z)/22:0)
CL(16:0/16:0/18:1(9Z)/22:1(11Z)) + Water => Palmitic acid + MLCL(0:0/16:0/18:1(9Z)/22:1(11Z))
CL(16:0/16:0/18:1(9Z)/22:1(9Z)) + Water => Palmitic acid + MLCL(0:0/16:0/18:1(9Z)/22:1(9Z))
CL(16:0/16:0/20:0/20:1(11Z)) + Water => Palmitic acid + MLCL(0:0/16:0/20:0/20:1(11Z))
CL(16:0/16:0/20:0/20:1(13Z)) + Water => Palmitic acid + MLCL(0:0/16:0/20:0/20:1(13Z))
CL(16:0/16:1(11Z)/16:0/16:1(11Z)) + Water => Palmitic acid + MLCL(0:0/16:1(11Z)/16:0/16:1(11Z))
CL(16:0/16:1(11Z)/16:0/16:1(9Z)) + Water => Palmitic acid + MLCL(0:0/16:1(11Z)/16:0/16:1(9Z))
CL(16:0/16:1(11Z)/16:1(11Z)/16:1(11Z)) + Water => Palmitic acid + MLCL(0:0/16:1(11Z)/16:1(11Z)/16:1(11Z))
CL(16:0/16:1(11Z)/16:1(11Z)/16:1(9Z)) + Water => Palmitic acid + MLCL(0:0/16:1(11Z)/16:1(11Z)/16:1(9Z))
CL(16:0/16:1(11Z)/16:1(11Z)/18:0) + Water => Palmitic acid + MLCL(0:0/16:1(11Z)/16:1(11Z)/18:0)
CL(16:0/16:1(11Z)/16:1(11Z)/18:1(11Z)) + Water => Palmitic acid + MLCL(0:0/16:1(11Z)/16:1(11Z)/18:1(11Z))
CL(16:0/16:1(11Z)/16:1(11Z)/18:1(9Z)) + Water => Palmitic acid + MLCL(0:0/16:1(11Z)/16:1(11Z)/18:1(9Z))
CL(16:0/16:1(11Z)/16:1(11Z)/20:0) + Water => Palmitic acid + MLCL(0:0/16:1(11Z)/16:1(11Z)/20:0)
CL(16:0/16:1(11Z)/16:1(11Z)/20:1(11Z)) + Water => Palmitic acid + MLCL(0:0/16:1(11Z)/16:1(11Z)/20:1(11Z))
CL(16:0/16:1(11Z)/16:1(11Z)/20:1(13Z)) + Water => Palmitic acid + MLCL(0:0/16:1(11Z)/16:1(11Z)/20:1(13Z))
CL(16:0/16:1(11Z)/16:1(11Z)/22:0) + Water => Palmitic acid + MLCL(0:0/16:1(11Z)/16:1(11Z)/22:0)
CL(16:0/16:1(11Z)/16:1(11Z)/22:1(11Z)) + Water => Palmitic acid + MLCL(0:0/16:1(11Z)/16:1(11Z)/22:1(11Z))
CL(16:0/16:1(11Z)/16:1(11Z)/22:1(9Z)) + Water => Palmitic acid + MLCL(0:0/16:1(11Z)/16:1(11Z)/22:1(9Z))
CL(16:0/16:1(11Z)/16:1(11Z)/24:0) + Water => Palmitic acid + MLCL(0:0/16:1(11Z)/16:1(11Z)/24:0)
CL(16:0/16:1(11Z)/16:1(11Z)/24:1(11Z)) + Water => Palmitic acid + MLCL(0:0/16:1(11Z)/16:1(11Z)/24:1(11Z))
CL(16:0/16:1(11Z)/16:1(11Z)/24:1(9Z)) + Water => Palmitic acid + MLCL(0:0/16:1(11Z)/16:1(11Z)/24:1(9Z))
CL(16:0/16:1(11Z)/16:1(9Z)/16:1(11Z)) + Water => Palmitic acid + MLCL(0:0/16:1(11Z)/16:1(9Z)/16:1(11Z))
CL(16:0/16:1(11Z)/16:1(9Z)/16:1(9Z)) + Water => Palmitic acid + MLCL(0:0/16:1(11Z)/16:1(9Z)/16:1(9Z))
CL(16:0/16:1(11Z)/16:1(9Z)/18:0) + Water => Palmitic acid + MLCL(0:0/16:1(11Z)/16:1(9Z)/18:0)
CL(16:0/16:1(11Z)/16:1(9Z)/18:1(11Z)) + Water => Palmitic acid + MLCL(0:0/16:1(11Z)/16:1(9Z)/18:1(11Z))
CL(16:0/16:1(11Z)/16:1(9Z)/18:1(9Z)) + Water => Palmitic acid + MLCL(0:0/16:1(11Z)/16:1(9Z)/18:1(9Z))
CL(16:0/16:1(11Z)/16:1(9Z)/20:0) + Water => Palmitic acid + MLCL(0:0/16:1(11Z)/16:1(9Z)/20:0)
CL(16:0/16:1(11Z)/16:1(9Z)/20:1(11Z)) + Water => Palmitic acid + MLCL(0:0/16:1(11Z)/16:1(9Z)/20:1(11Z))
CL(16:0/16:1(11Z)/16:1(9Z)/20:1(13Z)) + Water => Palmitic acid + MLCL(0:0/16:1(11Z)/16:1(9Z)/20:1(13Z))
CL(16:0/16:1(11Z)/16:1(9Z)/22:0) + Water => Palmitic acid + MLCL(0:0/16:1(11Z)/16:1(9Z)/22:0)
CL(16:0/16:1(11Z)/16:1(9Z)/22:1(11Z)) + Water => Palmitic acid + MLCL(0:0/16:1(11Z)/16:1(9Z)/22:1(11Z))
CL(16:0/16:1(11Z)/16:1(9Z)/22:1(9Z)) + Water => Palmitic acid + MLCL(0:0/16:1(11Z)/16:1(9Z)/22:1(9Z))
CL(16:0/16:1(11Z)/16:1(9Z)/24:0) + Water => Palmitic acid + MLCL(0:0/16:1(11Z)/16:1(9Z)/24:0)
CL(16:0/16:1(11Z)/16:1(9Z)/24:1(11Z)) + Water => Palmitic acid + MLCL(0:0/16:1(11Z)/16:1(9Z)/24:1(11Z))
CL(16:0/16:1(11Z)/16:1(9Z)/24:1(9Z)) + Water => Palmitic acid + MLCL(0:0/16:1(11Z)/16:1(9Z)/24:1(9Z))
CL(16:0/16:1(11Z)/18:0/18:0) + Water => Palmitic acid + MLCL(0:0/16:1(11Z)/18:0/18:0)
CL(16:0/16:1(11Z)/18:0/18:1(11Z)) + Water => Palmitic acid + MLCL(0:0/16:1(11Z)/18:0/18:1(11Z))
CL(16:0/16:1(11Z)/18:0/18:1(9Z)) + Water => Palmitic acid + MLCL(0:0/16:1(11Z)/18:0/18:1(9Z))
CL(16:0/16:1(11Z)/18:0/20:0) + Water => Palmitic acid + MLCL(0:0/16:1(11Z)/18:0/20:0)
CL(16:0/16:1(11Z)/18:0/20:1(11Z)) + Water => Palmitic acid + MLCL(0:0/16:1(11Z)/18:0/20:1(11Z))
CL(16:0/16:1(11Z)/18:0/20:1(13Z)) + Water => Palmitic acid + MLCL(0:0/16:1(11Z)/18:0/20:1(13Z))
CL(16:0/16:1(11Z)/18:0/22:0) + Water => Palmitic acid + MLCL(0:0/16:1(11Z)/18:0/22:0)
CL(16:0/16:1(11Z)/18:0/22:1(11Z)) + Water => Palmitic acid + MLCL(0:0/16:1(11Z)/18:0/22:1(11Z))
CL(16:0/16:1(11Z)/18:0/22:1(9Z)) + Water => Palmitic acid + MLCL(0:0/16:1(11Z)/18:0/22:1(9Z))
CL(16:0/16:1(11Z)/18:1(11Z)/18:1(11Z)) + Water => Palmitic acid + MLCL(0:0/16:1(11Z)/18:1(11Z)/18:1(11Z))
CL(16:0/16:1(11Z)/18:1(11Z)/18:1(9Z)) + Water => Palmitic acid + MLCL(0:0/16:1(11Z)/18:1(11Z)/18:1(9Z))
CL(16:0/16:1(11Z)/18:1(11Z)/20:0) + Water => Palmitic acid + MLCL(0:0/16:1(11Z)/18:1(11Z)/20:0)
CL(16:0/16:1(11Z)/18:1(11Z)/20:1(11Z)) + Water => Palmitic acid + MLCL(0:0/16:1(11Z)/18:1(11Z)/20:1(11Z))
CL(16:0/16:1(11Z)/18:1(11Z)/20:1(13Z)) + Water => Palmitic acid + MLCL(0:0/16:1(11Z)/18:1(11Z)/20:1(13Z))
CL(16:0/16:1(11Z)/18:1(11Z)/22:0) + Water => Palmitic acid + MLCL(0:0/16:1(11Z)/18:1(11Z)/22:0)
CL(16:0/16:1(11Z)/18:1(11Z)/22:1(11Z)) + Water => Palmitic acid + MLCL(0:0/16:1(11Z)/18:1(11Z)/22:1(11Z))
CL(16:0/16:1(11Z)/18:1(11Z)/22:1(9Z)) + Water => Palmitic acid + MLCL(0:0/16:1(11Z)/18:1(11Z)/22:1(9Z))
CL(16:0/16:1(11Z)/18:1(9Z)/18:1(11Z)) + Water => Palmitic acid + MLCL(0:0/16:1(11Z)/18:1(9Z)/18:1(11Z))
CL(16:0/16:1(11Z)/18:1(9Z)/18:1(9Z)) + Water => Palmitic acid + MLCL(0:0/16:1(11Z)/18:1(9Z)/18:1(9Z))
CL(16:0/16:1(11Z)/18:1(9Z)/20:0) + Water => Palmitic acid + MLCL(0:0/16:1(11Z)/18:1(9Z)/20:0)
CL(16:0/16:1(11Z)/18:1(9Z)/20:1(11Z)) + Water => Palmitic acid + MLCL(0:0/16:1(11Z)/18:1(9Z)/20:1(11Z))
CL(16:0/16:1(11Z)/18:1(9Z)/20:1(13Z)) + Water => Palmitic acid + MLCL(0:0/16:1(11Z)/18:1(9Z)/20:1(13Z))
CL(16:0/16:1(11Z)/18:1(9Z)/22:0) + Water => Palmitic acid + MLCL(0:0/16:1(11Z)/18:1(9Z)/22:0)
CL(16:0/16:1(11Z)/18:1(9Z)/22:1(11Z)) + Water => Palmitic acid + MLCL(0:0/16:1(11Z)/18:1(9Z)/22:1(11Z))
CL(16:0/16:1(11Z)/18:1(9Z)/22:1(9Z)) + Water => Palmitic acid + MLCL(0:0/16:1(11Z)/18:1(9Z)/22:1(9Z))
CL(16:0/16:1(11Z)/20:0/20:0) + Water => Palmitic acid + MLCL(0:0/16:1(11Z)/20:0/20:0)
CL(16:0/16:1(11Z)/20:0/20:1(11Z)) + Water => Palmitic acid + MLCL(0:0/16:1(11Z)/20:0/20:1(11Z))
CL(16:0/16:1(11Z)/20:0/20:1(13Z)) + Water => Palmitic acid + MLCL(0:0/16:1(11Z)/20:0/20:1(13Z))
CL(16:0/16:1(11Z)/20:1(11Z)/20:1(11Z)) + Water => Palmitic acid + MLCL(0:0/16:1(11Z)/20:1(11Z)/20:1(11Z))
CL(16:0/16:1(11Z)/20:1(11Z)/20:1(13Z)) + Water => Palmitic acid + MLCL(0:0/16:1(11Z)/20:1(11Z)/20:1(13Z))
CL(16:0/16:1(11Z)/20:1(13Z)/20:1(11Z)) + Water => Palmitic acid + MLCL(0:0/16:1(11Z)/20:1(13Z)/20:1(11Z))
CL(16:0/16:1(11Z)/20:1(13Z)/20:1(13Z)) + Water => Palmitic acid + MLCL(0:0/16:1(11Z)/20:1(13Z)/20:1(13Z))
CL(16:0/16:1(9Z)/16:0/16:1(11Z)) + Water => Palmitic acid + MLCL(0:0/16:1(9Z)/16:0/16:1(11Z))
CL(16:0/16:1(9Z)/16:0/16:1(9Z)) + Water => Palmitic acid + MLCL(0:0/16:1(9Z)/16:0/16:1(9Z))
CL(16:0/16:1(9Z)/16:1(11Z)/16:1(11Z)) + Water => Palmitic acid + MLCL(0:0/16:1(9Z)/16:1(11Z)/16:1(11Z))
CL(16:0/16:1(9Z)/16:1(11Z)/16:1(9Z)) + Water => Palmitic acid + MLCL(0:0/16:1(9Z)/16:1(11Z)/16:1(9Z))
CL(16:0/16:1(9Z)/16:1(11Z)/18:0) + Water => Palmitic acid + MLCL(0:0/16:1(9Z)/16:1(11Z)/18:0)
CL(16:0/16:1(9Z)/16:1(11Z)/18:1(11Z)) + Water => Palmitic acid + MLCL(0:0/16:1(9Z)/16:1(11Z)/18:1(11Z))
CL(16:0/16:1(9Z)/16:1(11Z)/18:1(9Z)) + Water => Palmitic acid + MLCL(0:0/16:1(9Z)/16:1(11Z)/18:1(9Z))
CL(16:0/16:1(9Z)/16:1(11Z)/20:0) + Water => Palmitic acid + MLCL(0:0/16:1(9Z)/16:1(11Z)/20:0)
CL(16:0/16:1(9Z)/16:1(11Z)/20:1(11Z)) + Water => Palmitic acid + MLCL(0:0/16:1(9Z)/16:1(11Z)/20:1(11Z))
CL(16:0/16:1(9Z)/16:1(11Z)/20:1(13Z)) + Water => Palmitic acid + MLCL(0:0/16:1(9Z)/16:1(11Z)/20:1(13Z))
CL(16:0/16:1(9Z)/16:1(11Z)/22:0) + Water => Palmitic acid + MLCL(0:0/16:1(9Z)/16:1(11Z)/22:0)
CL(16:0/16:1(9Z)/16:1(11Z)/22:1(11Z)) + Water => Palmitic acid + MLCL(0:0/16:1(9Z)/16:1(11Z)/22:1(11Z))
CL(16:0/16:1(9Z)/16:1(11Z)/22:1(9Z)) + Water => Palmitic acid + MLCL(0:0/16:1(9Z)/16:1(11Z)/22:1(9Z))
CL(16:0/16:1(9Z)/16:1(11Z)/24:0) + Water => Palmitic acid + MLCL(0:0/16:1(9Z)/16:1(11Z)/24:0)
CL(16:0/16:1(9Z)/16:1(11Z)/24:1(11Z)) + Water => Palmitic acid + MLCL(0:0/16:1(9Z)/16:1(11Z)/24:1(11Z))
CL(16:0/16:1(9Z)/16:1(11Z)/24:1(9Z)) + Water => Palmitic acid + MLCL(0:0/16:1(9Z)/16:1(11Z)/24:1(9Z))
CL(16:0/16:1(9Z)/16:1(9Z)/16:1(11Z)) + Water => Palmitic acid + MLCL(0:0/16:1(9Z)/16:1(9Z)/16:1(11Z))
CL(16:0/16:1(9Z)/16:1(9Z)/16:1(9Z)) + Water => Palmitic acid + MLCL(0:0/16:1(9Z)/16:1(9Z)/16:1(9Z))
CL(16:0/16:1(9Z)/16:1(9Z)/18:0) + Water => Palmitic acid + MLCL(0:0/16:1(9Z)/16:1(9Z)/18:0)
CL(16:0/16:1(9Z)/16:1(9Z)/18:1(11Z)) + Water => Palmitic acid + MLCL(0:0/16:1(9Z)/16:1(9Z)/18:1(11Z))
CL(16:0/16:1(9Z)/16:1(9Z)/18:1(9Z)) + Water => Palmitic acid + MLCL(0:0/16:1(9Z)/16:1(9Z)/18:1(9Z))
CL(16:0/16:1(9Z)/16:1(9Z)/20:0) + Water => Palmitic acid + MLCL(0:0/16:1(9Z)/16:1(9Z)/20:0)
CL(16:0/16:1(9Z)/16:1(9Z)/20:1(11Z)) + Water => Palmitic acid + MLCL(0:0/16:1(9Z)/16:1(9Z)/20:1(11Z))
CL(16:0/16:1(9Z)/16:1(9Z)/20:1(13Z)) + Water => Palmitic acid + MLCL(0:0/16:1(9Z)/16:1(9Z)/20:1(13Z))
CL(16:0/16:1(9Z)/16:1(9Z)/22:0) + Water => Palmitic acid + MLCL(0:0/16:1(9Z)/16:1(9Z)/22:0)
CL(16:0/16:1(9Z)/16:1(9Z)/22:1(11Z)) + Water => Palmitic acid + MLCL(0:0/16:1(9Z)/16:1(9Z)/22:1(11Z))
CL(16:0/16:1(9Z)/16:1(9Z)/22:1(9Z)) + Water => Palmitic acid + MLCL(0:0/16:1(9Z)/16:1(9Z)/22:1(9Z))
CL(16:0/16:1(9Z)/16:1(9Z)/24:0) + Water => Palmitic acid + MLCL(0:0/16:1(9Z)/16:1(9Z)/24:0)
CL(16:0/16:1(9Z)/16:1(9Z)/24:1(11Z)) + Water => Palmitic acid + MLCL(0:0/16:1(9Z)/16:1(9Z)/24:1(11Z))
CL(16:0/16:1(9Z)/16:1(9Z)/24:1(9Z)) + Water => Palmitic acid + MLCL(0:0/16:1(9Z)/16:1(9Z)/24:1(9Z))
CL(16:0/16:1(9Z)/18:0/18:0) + Water => Palmitic acid + MLCL(0:0/16:1(9Z)/18:0/18:0)
CL(16:0/16:1(9Z)/18:0/18:1(11Z)) + Water => Palmitic acid + MLCL(0:0/16:1(9Z)/18:0/18:1(11Z))
CL(16:0/16:1(9Z)/18:0/18:1(9Z)) + Water => Palmitic acid + MLCL(0:0/16:1(9Z)/18:0/18:1(9Z))
CL(16:0/16:1(9Z)/18:0/20:0) + Water => Palmitic acid + MLCL(0:0/16:1(9Z)/18:0/20:0)
CL(16:0/16:1(9Z)/18:0/20:1(11Z)) + Water => Palmitic acid + MLCL(0:0/16:1(9Z)/18:0/20:1(11Z))
CL(16:0/16:1(9Z)/18:0/20:1(13Z)) + Water => Palmitic acid + MLCL(0:0/16:1(9Z)/18:0/20:1(13Z))
CL(16:0/16:1(9Z)/18:0/22:0) + Water => Palmitic acid + MLCL(0:0/16:1(9Z)/18:0/22:0)
CL(16:0/16:1(9Z)/18:0/22:1(11Z)) + Water => Palmitic acid + MLCL(0:0/16:1(9Z)/18:0/22:1(11Z))
CL(16:0/16:1(9Z)/18:0/22:1(9Z)) + Water => Palmitic acid + MLCL(0:0/16:1(9Z)/18:0/22:1(9Z))
CL(16:0/16:1(9Z)/18:1(11Z)/18:1(11Z)) + Water => Palmitic acid + MLCL(0:0/16:1(9Z)/18:1(11Z)/18:1(11Z))
CL(16:0/16:1(9Z)/18:1(11Z)/18:1(9Z)) + Water => Palmitic acid + MLCL(0:0/16:1(9Z)/18:1(11Z)/18:1(9Z))
CL(16:0/16:1(9Z)/18:1(11Z)/20:0) + Water => Palmitic acid + MLCL(0:0/16:1(9Z)/18:1(11Z)/20:0)
CL(16:0/16:1(9Z)/18:1(11Z)/20:1(11Z)) + Water => Palmitic acid + MLCL(0:0/16:1(9Z)/18:1(11Z)/20:1(11Z))
CL(16:0/16:1(9Z)/18:1(11Z)/20:1(13Z)) + Water => Palmitic acid + MLCL(0:0/16:1(9Z)/18:1(11Z)/20:1(13Z))
CL(16:0/16:1(9Z)/18:1(11Z)/22:0) + Water => Palmitic acid + MLCL(0:0/16:1(9Z)/18:1(11Z)/22:0)
CL(16:0/16:1(9Z)/18:1(11Z)/22:1(11Z)) + Water => Palmitic acid + MLCL(0:0/16:1(9Z)/18:1(11Z)/22:1(11Z))
CL(16:0/16:1(9Z)/18:1(11Z)/22:1(9Z)) + Water => Palmitic acid + MLCL(0:0/16:1(9Z)/18:1(11Z)/22:1(9Z))
CL(16:0/16:1(9Z)/18:1(9Z)/18:1(11Z)) + Water => Palmitic acid + MLCL(0:0/16:1(9Z)/18:1(9Z)/18:1(11Z))
CL(16:0/16:1(9Z)/18:1(9Z)/18:1(9Z)) + Water => Palmitic acid + MLCL(0:0/16:1(9Z)/18:1(9Z)/18:1(9Z))
CL(16:0/16:1(9Z)/18:1(9Z)/20:0) + Water => Palmitic acid + MLCL(0:0/16:1(9Z)/18:1(9Z)/20:0)
CL(16:0/16:1(9Z)/18:1(9Z)/20:1(11Z)) + Water => Palmitic acid + MLCL(0:0/16:1(9Z)/18:1(9Z)/20:1(11Z))
CL(16:0/16:1(9Z)/18:1(9Z)/20:1(13Z)) + Water => Palmitic acid + MLCL(0:0/16:1(9Z)/18:1(9Z)/20:1(13Z))
CL(16:0/16:1(9Z)/18:1(9Z)/22:0) + Water => Palmitic acid + MLCL(0:0/16:1(9Z)/18:1(9Z)/22:0)
CL(16:0/16:1(9Z)/18:1(9Z)/22:1(11Z)) + Water => Palmitic acid + MLCL(0:0/16:1(9Z)/18:1(9Z)/22:1(11Z))
CL(16:0/16:1(9Z)/18:1(9Z)/22:1(9Z)) + Water => Palmitic acid + MLCL(0:0/16:1(9Z)/18:1(9Z)/22:1(9Z))
CL(16:0/16:1(9Z)/20:0/20:0) + Water => Palmitic acid + MLCL(0:0/16:1(9Z)/20:0/20:0)
CL(16:0/16:1(9Z)/20:0/20:1(11Z)) + Water => Palmitic acid + MLCL(0:0/16:1(9Z)/20:0/20:1(11Z))
CL(16:0/16:1(9Z)/20:0/20:1(13Z)) + Water => Palmitic acid + MLCL(0:0/16:1(9Z)/20:0/20:1(13Z))
CL(16:0/16:1(9Z)/20:1(11Z)/20:1(11Z)) + Water => Palmitic acid + MLCL(0:0/16:1(9Z)/20:1(11Z)/20:1(11Z))
CL(16:0/16:1(9Z)/20:1(11Z)/20:1(13Z)) + Water => Palmitic acid + MLCL(0:0/16:1(9Z)/20:1(11Z)/20:1(13Z))
CL(16:0/16:1(9Z)/20:1(13Z)/20:1(11Z)) + Water => Palmitic acid + MLCL(0:0/16:1(9Z)/20:1(13Z)/20:1(11Z))
CL(16:0/16:1(9Z)/20:1(13Z)/20:1(13Z)) + Water => Palmitic acid + MLCL(0:0/16:1(9Z)/20:1(13Z)/20:1(13Z))
CL(16:0/18:0/16:0/18:0) + Water => Palmitic acid + MLCL(0:0/18:0/16:0/18:0)
CL(16:0/18:0/18:0/18:0) + Water => Palmitic acid + MLCL(0:0/18:0/18:0/18:0)
CL(16:0/18:0/18:0/18:1(11Z)) + Water => Palmitic acid + MLCL(0:0/18:0/18:0/18:1(11Z))
CL(16:0/18:0/18:0/18:1(9Z)) + Water => Palmitic acid + MLCL(0:0/18:0/18:0/18:1(9Z))
CL(16:0/18:0/18:0/20:0) + Water => Palmitic acid + MLCL(0:0/18:0/18:0/20:0)
CL(16:0/18:0/18:0/20:1(11Z)) + Water => Palmitic acid + MLCL(0:0/18:0/18:0/20:1(11Z))
CL(16:0/18:0/18:0/20:1(13Z)) + Water => Palmitic acid + MLCL(0:0/18:0/18:0/20:1(13Z))
CL(16:0/18:0/18:1(11Z)/18:1(11Z)) + Water => Palmitic acid + MLCL(0:0/18:0/18:1(11Z)/18:1(11Z))
CL(16:0/18:0/18:1(11Z)/18:1(9Z)) + Water => Palmitic acid + MLCL(0:0/18:0/18:1(11Z)/18:1(9Z))
CL(16:0/18:0/18:1(11Z)/20:0) + Water => Palmitic acid + MLCL(0:0/18:0/18:1(11Z)/20:0)
CL(16:0/18:0/18:1(11Z)/20:1(11Z)) + Water => Palmitic acid + MLCL(0:0/18:0/18:1(11Z)/20:1(11Z))
CL(16:0/18:0/18:1(11Z)/20:1(13Z)) + Water => Palmitic acid + MLCL(0:0/18:0/18:1(11Z)/20:1(13Z))
CL(16:0/18:0/18:1(9Z)/18:1(11Z)) + Water => Palmitic acid + MLCL(0:0/18:0/18:1(9Z)/18:1(11Z))
CL(16:0/18:0/18:1(9Z)/18:1(9Z)) + Water => Palmitic acid + MLCL(0:0/18:0/18:1(9Z)/18:1(9Z))
CL(16:0/18:0/18:1(9Z)/20:0) + Water => Palmitic acid + MLCL(0:0/18:0/18:1(9Z)/20:0)
CL(16:0/18:0/18:1(9Z)/20:1(11Z)) + Water => Palmitic acid + MLCL(0:0/18:0/18:1(9Z)/20:1(11Z))
CL(16:0/18:0/18:1(9Z)/20:1(13Z)) + Water => Palmitic acid + MLCL(0:0/18:0/18:1(9Z)/20:1(13Z))
CL(16:0/18:1(11Z)/16:0/18:1(11Z)) + Water => Palmitic acid + MLCL(0:0/18:1(11Z)/16:0/18:1(11Z))
CL(16:0/18:1(11Z)/16:0/18:1(9Z)) + Water => Palmitic acid + MLCL(0:0/18:1(11Z)/16:0/18:1(9Z))
CL(16:0/18:1(11Z)/18:1(11Z)/18:1(11Z)) + Water => Palmitic acid + MLCL(0:0/18:1(11Z)/18:1(11Z)/18:1(11Z))
CL(16:0/18:1(11Z)/18:1(11Z)/18:1(9Z)) + Water => Palmitic acid + MLCL(0:0/18:1(11Z)/18:1(11Z)/18:1(9Z))
CL(16:0/18:1(11Z)/18:1(11Z)/20:0) + Water => Palmitic acid + MLCL(0:0/18:1(11Z)/18:1(11Z)/20:0)
CL(16:0/18:1(11Z)/18:1(11Z)/20:1(11Z)) + Water => Palmitic acid + MLCL(0:0/18:1(11Z)/18:1(11Z)/20:1(11Z))
CL(16:0/18:1(11Z)/18:1(11Z)/20:1(13Z)) + Water => Palmitic acid + MLCL(0:0/18:1(11Z)/18:1(11Z)/20:1(13Z))
CL(16:0/18:1(11Z)/18:1(9Z)/18:1(11Z)) + Water => Palmitic acid + MLCL(0:0/18:1(11Z)/18:1(9Z)/18:1(11Z))
CL(16:0/18:1(11Z)/18:1(9Z)/18:1(9Z)) + Water => Palmitic acid + MLCL(0:0/18:1(11Z)/18:1(9Z)/18:1(9Z))
CL(16:0/18:1(11Z)/18:1(9Z)/20:0) + Water => Palmitic acid + MLCL(0:0/18:1(11Z)/18:1(9Z)/20:0)
CL(16:0/18:1(11Z)/18:1(9Z)/20:1(11Z)) + Water => Palmitic acid + MLCL(0:0/18:1(11Z)/18:1(9Z)/20:1(11Z))
CL(16:0/18:1(11Z)/18:1(9Z)/20:1(13Z)) + Water => Palmitic acid + MLCL(0:0/18:1(11Z)/18:1(9Z)/20:1(13Z))
CL(16:0/18:1(9Z)/16:0/18:1(11Z)) + Water => Palmitic acid + MLCL(0:0/18:1(9Z)/16:0/18:1(11Z))
CL(16:0/18:1(9Z)/16:0/18:1(9Z)) + Water => Palmitic acid + MLCL(0:0/18:1(9Z)/16:0/18:1(9Z))
CL(16:0/18:1(9Z)/18:1(11Z)/18:1(11Z)) + Water => Palmitic acid + MLCL(0:0/18:1(9Z)/18:1(11Z)/18:1(11Z))
CL(16:0/18:1(9Z)/18:1(11Z)/18:1(9Z)) + Water => Palmitic acid + MLCL(0:0/18:1(9Z)/18:1(11Z)/18:1(9Z))
CL(16:0/18:1(9Z)/18:1(11Z)/20:0) + Water => Palmitic acid + MLCL(0:0/18:1(9Z)/18:1(11Z)/20:0)
CL(16:0/18:1(9Z)/18:1(11Z)/20:1(11Z)) + Water => Palmitic acid + MLCL(0:0/18:1(9Z)/18:1(11Z)/20:1(11Z))
CL(16:0/18:1(9Z)/18:1(11Z)/20:1(13Z)) + Water => Palmitic acid + MLCL(0:0/18:1(9Z)/18:1(11Z)/20:1(13Z))
CL(16:0/18:1(9Z)/18:1(9Z)/18:1(11Z)) + Water => Palmitic acid + MLCL(0:0/18:1(9Z)/18:1(9Z)/18:1(11Z))
CL(16:0/18:1(9Z)/18:1(9Z)/18:1(9Z)) + Water => Palmitic acid + MLCL(0:0/18:1(9Z)/18:1(9Z)/18:1(9Z))
CL(16:0/18:1(9Z)/18:1(9Z)/20:0) + Water => Palmitic acid + MLCL(0:0/18:1(9Z)/18:1(9Z)/20:0)
CL(16:0/18:1(9Z)/18:1(9Z)/20:1(11Z)) + Water => Palmitic acid + MLCL(0:0/18:1(9Z)/18:1(9Z)/20:1(11Z))
CL(16:0/18:1(9Z)/18:1(9Z)/20:1(13Z)) + Water => Palmitic acid + MLCL(0:0/18:1(9Z)/18:1(9Z)/20:1(13Z))
CL(16:0/20:0/16:0/20:0) + Water => Palmitic acid + MLCL(0:0/20:0/16:0/20:0)
CL(16:0/20:1(11Z)/16:0/20:1(11Z)) + Water => Palmitic acid + MLCL(0:0/20:1(11Z)/16:0/20:1(11Z))
CL(16:0/20:1(11Z)/16:0/20:1(13Z)) + Water => Palmitic acid + MLCL(0:0/20:1(11Z)/16:0/20:1(13Z))
CL(16:0/20:1(13Z)/16:0/20:1(11Z)) + Water => Palmitic acid + MLCL(0:0/20:1(13Z)/16:0/20:1(11Z))
CL(16:0/20:1(13Z)/16:0/20:1(13Z)) + Water => Palmitic acid + MLCL(0:0/20:1(13Z)/16:0/20:1(13Z))
CL(16:1(11Z)/16:1(11Z)/16:1(11Z)/16:1(11Z)) + Water => (11Z)-Hexadecenoic acid + MLCL(0:0/16:1(11Z)/16:1(11Z)/16:1(11Z))
CL(16:1(11Z)/16:1(11Z)/16:1(11Z)/16:1(9Z)) + Water => (11Z)-Hexadecenoic acid + MLCL(0:0/16:1(11Z)/16:1(11Z)/16:1(9Z))
CL(16:1(11Z)/16:1(11Z)/16:1(11Z)/18:0) + Water => (11Z)-Hexadecenoic acid + MLCL(0:0/16:1(11Z)/16:1(11Z)/18:0)
CL(16:1(11Z)/16:1(11Z)/16:1(11Z)/18:1(11Z)) + Water => (11Z)-Hexadecenoic acid + MLCL(0:0/16:1(11Z)/16:1(11Z)/18:1(11Z))
CL(16:1(11Z)/16:1(11Z)/16:1(11Z)/18:1(9Z)) + Water => (11Z)-Hexadecenoic acid + MLCL(0:0/16:1(11Z)/16:1(11Z)/18:1(9Z))
CL(16:1(11Z)/16:1(11Z)/16:1(11Z)/20:0) + Water => (11Z)-Hexadecenoic acid + MLCL(0:0/16:1(11Z)/16:1(11Z)/20:0)
CL(16:1(11Z)/16:1(11Z)/16:1(11Z)/20:1(11Z)) + Water => (11Z)-Hexadecenoic acid + MLCL(0:0/16:1(11Z)/16:1(11Z)/20:1(11Z))
CL(16:1(11Z)/16:1(11Z)/16:1(11Z)/20:1(13Z)) + Water => (11Z)-Hexadecenoic acid + MLCL(0:0/16:1(11Z)/16:1(11Z)/20:1(13Z))
CL(16:1(11Z)/16:1(11Z)/16:1(11Z)/22:0) + Water => (11Z)-Hexadecenoic acid + MLCL(0:0/16:1(11Z)/16:1(11Z)/22:0)
CL(16:1(11Z)/16:1(11Z)/16:1(11Z)/22:1(11Z)) + Water => (11Z)-Hexadecenoic acid + MLCL(0:0/16:1(11Z)/16:1(11Z)/22:1(11Z))
CL(16:1(11Z)/16:1(11Z)/16:1(11Z)/22:1(9Z)) + Water => (11Z)-Hexadecenoic acid + MLCL(0:0/16:1(11Z)/16:1(11Z)/22:1(9Z))
CL(16:1(11Z)/16:1(11Z)/16:1(11Z)/24:0) + Water => (11Z)-Hexadecenoic acid + MLCL(0:0/16:1(11Z)/16:1(11Z)/24:0)

Enzyme or complex: Cardiolipin-specific phospholipase (Cardiolipin-specific deacylase 1, mitochondrial, CLD1, UniProt P53264) (part 36 of 37)